One subsystem of KBase model GCF_000011645.1, a genome-scale metabolic model of Bacillus licheniformis DSM 13 = ATCC 14580: 17 reactions and 22 genes.
The model file names no subsystems; reactions are grouped by the subsystem or pathway that their identifiers have in BiGG, VMH, KEGG or MetaCyc, so a group may be only a fragment of its pathway.

1. L-Alanine:glyoxylate aminotransferase, EC 2.6.1.44
   L-Alanine + Glyoxalate <-> Pyruvate + Glycine  (cytosol)
   Genes: TRNA_RS38425

2. L-Alanine:NAD+ oxidoreductase (deaminating), EC 1.4.1.1
   H2O + NAD + L-Alanine <-> NADH + NH3 + Pyruvate + H+  (cytosol)
   Genes: TRNA_RS38180 and TRNA_RS42535

3. (S)-1-pyrroline-5-carboxylate:NAD+ oxidoreductase, EC 1.5.1.12
   2 H2O + NAD + 1-Pyrroline-5-carboxylate <-> NADH + L-Glutamate + H+  (cytosol)
   Genes: TRNA_RS23355

4. L-glutamine:D-fructose-6-phosphate isomerase (deaminating), EC 2.6.1.16
   L-Glutamine + D-fructose-6-phosphate <-> L-Glutamate + D-Glucosamine phosphate  (cytosol)
   Genes: TRNA_RS22535

5. L-Glutamate:NAD+ oxidoreductase (deaminating), EC 1.4.1.2, 1.4.1.3, 1.4.1.4
   H2O + NAD + L-Glutamate <-> NADH + NH3 + 2-Oxoglutarate + H+  (cytosol)
   Genes: TRNA_RS33580

6. 4-Aminobutanoate:2-oxoglutarate aminotransferase, EC 2.6.1.19
   2-Oxoglutarate + GABA <-> L-Glutamate + 4-Oxobutanoate  (cytosol)
   Genes: TRNA_RS35900 and TRNA_RS23845

7. L-Glutamate:ammonia ligase (ADP-forming), EC 6.3.1.2
   ATP + NH3 + L-Glutamate -> ADP + Phosphate + L-Glutamine + H+  (cytosol)
   Genes: TRNA_RS31370

8. L-aspartate:L-glutamine amido-ligase (AMP-forming), EC 6.3.5.4
   H2O + ATP + L-Aspartate + L-Glutamine -> PPi + AMP + L-Glutamate + 2 H+ + L-Asparagine  (cytosol)
   Genes: TRNA_RS41340

9. L-Glutamate:NADP+ oxidoreductase (deaminating), EC 1.4.1.3, 1.4.1.4
   H2O + NADP + L-Glutamate <-> NADPH + NH3 + 2-Oxoglutarate + H+  (cytosol)
   Genes: TRNA_RS36165

10. L-Aspartate:2-oxoglutarate aminotransferase, EC 2.6.1.1
   2-Oxoglutarate + L-Aspartate <-> L-Glutamate + Oxaloacetate  (cytosol)
   Genes: TRNA_RS33280

11. L-Glutamate:NADP+ oxidoreductase (transaminating), EC 1.4.1.13
   NADP + 2 L-Glutamate <-> NADPH + 2-Oxoglutarate + L-Glutamine + H+  (cytosol)
   Genes: TRNA_RS32205 and TRNA_RS32210

12. L-Glutamine amidohydrolase, EC 3.5.1.2, 3.5.1.38, 6.3.5.4
   H2O + L-Glutamine -> NH3 + L-Glutamate  (cytosol)
   Genes: TRNA_RS22865 and TRNA_RS29930

13. L-Asparagine amidohydrolase, EC 3.5.1.1, 3.5.1.38
   H2O + L-Asparagine -> NH3 + L-Aspartate  (cytosol)
   Genes: TRNA_RS33570

14. L-Aspartic acid:oxygen oxidoreductase (deaminating), EC 1.4.3.16, 1.4.3.2
   H2O + O2 + L-Aspartate -> NH3 + H2O2 + Oxaloacetate  (cytosol)
   Genes: TRNA_RS35915

15. L-Citrulline:L-aspartate ligase (AMP-forming), EC 6.3.4.5
   ATP + L-Aspartate + Citrulline <-> PPi + AMP + 2 H+ + L-Argininosuccinate  (cytosol)
   Genes: TRNA_RS36760

16. 2-(Nomega-L-arginino)succinate arginine-lyase (fumarate-forming), EC 4.3.2.1
   L-Argininosuccinate <-> L-Arginine + Fumarate  (cytosol)
   Genes: TRNA_RS36755

17. L-Aspartate ammonia-lyase, EC 3.5.1.38, 4.3.1.1
   L-Aspartate <-> NH3 + Fumarate  (cytosol)
   Genes: TRNA_RS24120 and TRNA_RS41865

Subsystem: Alanine, aspartate and glutamate metabolism